SRR9220387.asm1 (Gibbons-Lab/2021_microbiome_course_data): Transport, Outer Membrane
Organism: an organism or community that the file does not name
93 reactions and 27 genes.
The model file names no subsystems; reactions are grouped by the subsystem or pathway that their identifiers have in BiGG, VMH, KEGG or MetaCyc, so a group may be only a fragment of its pathway.

1. 1,4-alpha-D-glucan transport via diffusion (extracellular to periplasm) irreversible (14GLUCANtexi), EC 2.4.1.161
   1,4-alpha-D-glucan [extracellular space] => 1,4-alpha-D-glucan [periplasm]
   Genes: k141_148_102

2. 2 5 diketo D gluconate transport via diffusion  extracellular to periplasm (25DKGLCNtex)
   2,5-diketo-D-gluconate [extracellular space] <=> 2,5-diketo-D-gluconate [periplasm]

3. 3-methylbutanoic acid transport via diffusion (extracellular to periplasm) (3MBtex)
   3-Methylbutanoic acid [extracellular space] <=> 3-Methylbutanoic acid [periplasm]

4. Protocatechuate outher membrane transport (3_4DHBZt2)
   3,4-Dihydroxybenzoate [extracellular space] <=> 3,4-Dihydroxybenzoate [periplasm]

5. P-aminobenzoyl glutamate transport via diffusion (extracellular to periplasm) (4ABZGLUtex)
   4-aminobenzoyl-glutamate [extracellular space] <=> 4-aminobenzoyl-glutamate [periplasm]
   Genes: k141_147_166 or k141_26_97 or k141_59_9 or k141_97_145

6. 4 Oxopentanoate transport via diffusion (4OXPTNtex)
   4 Oxopentanoate [extracellular space] <=> 4 Oxopentanoate [periplasm]

7. 6 acetylthiohexanoic acid transport via diffusion  extracellular to periplasm (6ATHAtexi)
   6 acetylthiohexanoic acid [extracellular space] => 6 acetylthiohexanoic acid [periplasm]

8. N-acetylneuraminate transport via diffusion (extracellular to periplasm) (ACNAMtex)
   N-Acetylneuraminate [extracellular space] <=> N-Acetylneuraminate [periplasm]
   Genes: k141_147_166 or k141_2_117 or k141_97_145

9. Adenosine transport via diffusion (extracellular to periplasm) (ADNtex)
   Adenosine [extracellular space] <=> Adenosine [periplasm]
   Genes: k141_97_19

10. Ai2 transport, outer membrane (AI2tex)
   (2R,4S)-2-methyl-2,3,3,4-tetrahydroxytetrahydrofuran [extracellular space] <=> (2R,4S)-2-methyl-2,3,3,4-tetrahydroxytetrahydrofuran [periplasm]
   Genes: k141_147_166 or k141_26_97 or k141_59_9 or k141_97_145

11. L Alaninylhistidine transport via diffusion  extracellular to periplasm (ALAHIStex)
   L alaninylhistidine [extracellular space] <=> L alaninylhistidine [periplasm]

12. L Alaninylleucine transport via diffusion  extracellular to periplasm (ALALEUtex)
   L alaninylleucine [extracellular space] <=> L alaninylleucine [periplasm]

13. L Alaninylthreonine transport via diffusion  extracellular to periplasm (ALATHRtex)
   L alaninylthreonine [extracellular space] <=> L alaninylthreonine [periplasm]

14. L Alaninyltryptophan transport via diffusion  extracellular to periplasm (ALATRPtex)
   L alaninyltryptophan [extracellular space] <=> L alaninyltryptophan [periplasm]

15. Ampicilin transport  extracellular (APCtex)
   Ampicillin [extracellular space] <=> Ampicillin [periplasm]

16. Arsenate transporter (extracellular to periplasm) (ASO4tex)
   Arsenate [extracellular space] <=> Arsenate [periplasm]

17. Benzyl alcohol transport via diffusion (extraorganism to periplasm) (BZALCtex)
   Benzyl alcohol [periplasm] <=> Benzyl alcohol [extracellular space]

18. Benzoate transport via diffusion (extracellular to periplasm) (BZtex)
   Benzoate [extracellular space] <=> Benzoate [periplasm]

19. L Carnosine transport via diffusion  extracellular to periplasm (CARNtex)
   L-Carnosine [extracellular space] <=> L-Carnosine [periplasm]

20. Catechol transport via diffusion  extracellular to periplasm (CATECHOLtex)
   Catechol [extracellular space] <=> Catechol [periplasm]

21. Chloramphenicol transport via TolC system (CMtpp)
   Chloramphenicol [periplasm] + H+ [periplasm] => Chloramphenicol [extracellular space] + H+ [cytosol]
   Genes: (k141_152_219 and k141_152_220 and k141_152_221) or (k141_152_70 and k141_89_187 and k141_97_74) or (k141_152_70 and k141_97_73 and k141_97_74) or (k141_96_49 and k141_97_73 and k141_97_74)

22. Coprogen transport via ton system (extracellular) (CPGNtonex)
   Coprogen [extracellular space] + H+ [periplasm] => Coprogen [periplasm] + H+ [cytosol]
   Genes: (k141_152_38 and k141_152_39 and k141_164_73) or (k141_152_38 and k141_152_39 and k141_164_73 and k141_16_51)

23. Creatine transport via diffusion  extracellular to periplasm (CREATtex)
   Creatine cytosol [extracellular space] <=> Creatine cytosol [periplasm]

24. Cupper transport via ton system  extracellular (CU2tonex)
   Copper [extracellular space] + H+ [periplasm] => Copper [periplasm] + H+ [cytosol]
   Genes: k141_152_38 and k141_152_39

25. Deoxyadenosine transport via diffusion (extracellular to periplasm) (DADNtex)
   Deoxyadenosine [extracellular space] <=> Deoxyadenosine [periplasm]
   Genes: k141_97_19

26. Deoxycytidine transport via diffusion (extracellular to periplasm) (DCYTtex)
   Deoxycytidine [extracellular space] <=> Deoxycytidine [periplasm]
   Genes: k141_97_19

27. Fatty acid (dodecanoate) transport via facilitated irreversible diffusion (extracellular to periplasm) (DDCAtexi)
   Dodecanoate (n-C12:0) [extracellular space] => Dodecanoate (n-C12:0) [periplasm]
   Genes: k141_89_91

28. D ornithine transport via diffusion  extracellular to periplasm (DORNtex)
   D-Ornithine [extracellular space] <=> D-Ornithine [periplasm]

29. Doxorubicin transport via TolC system (DOXRBCNtpp)
   Doxorubicin [periplasm] + H+ [periplasm] => Doxorubicin [extracellular space] + H+ [cytosol]
   Genes: (k141_152_70 and k141_89_187 and k141_97_74) or (k141_152_70 and k141_97_73 and k141_97_74)

30. Deoxyuridine transport via diffusion (extracellular to periplasm) (DURItex)
   Deoxyuridine [extracellular space] <=> Deoxyuridine [periplasm]
   Genes: k141_97_19

31. D valine transport via diffusion  extracellular to periplasm (DVALtex)
   D Valine [extracellular space] <=> D Valine [periplasm]

32. FAD transport, outer membrane (FADtex)
   Flavin adenine dinucleotide oxidized [periplasm] <=> Flavin adenine dinucleotide oxidized [extracellular space]
   Genes: k141_147_166 or k141_26_97 or k141_59_9 or k141_97_145

33. Ferric-dicitrate transport via ton system (extracellular) (FE3DCITtonex)
   Fe(III)dicitrate [extracellular space] + H+ [periplasm] => Fe(III)dicitrate [periplasm] + H+ [cytosol]
   Genes: (k141_152_38 and k141_152_39) or (k141_152_38 and k141_152_39 and k141_164_73) or (k141_152_38 and k141_152_39 and k141_72_1) or (k141_152_38 and k141_152_39 and k141_164_73 and k141_9_38)

34. Ferric 2,3-dihydroxybenzoylserine transport via ton system (extracellular) (FE3DHBZStonex)
   Ferric 2,3-dihydroxybenzoylserine [extracellular space] + H+ [periplasm] => Ferric 2,3-dihydroxybenzoylserine [periplasm] + H+ [cytosol]
   Genes: (k141_152_38 and k141_152_39 and k141_164_73) or (k141_147_107 and k141_152_38 and k141_152_39 and k141_164_73) or (k141_152_38 and k141_152_39 and k141_164_73 and k141_74_119)

35. Fe(III)hydroxamine transport via ton system (extracellular) (FE3HOXtonex)
   Fe(III)hydroxamate [extracellular space] + H+ [periplasm] => Fe(III)hydroxamate [periplasm] + H+ [cytosol]
   Genes: (k141_152_38 and k141_152_39 and k141_164_73) or (k141_141_11 and k141_152_38 and k141_152_39 and k141_164_73)

36. Fe-enterobactin transport via ton system (extracellular) (FEENTERtonex)
   Fe-enterobactin [extracellular space] + H+ [periplasm] => Fe-enterobactin [periplasm] + H+ [cytosol]
   Genes: (k141_152_38 and k141_152_39 and k141_164_73) or (k141_152_38 and k141_152_39 and k141_51_27) or (k141_152_38 and k141_152_39 and k141_164_73 and k141_51_27)

37. Ferroxamine transport via ton system (extracellular) (FEOXAMtonex)
   Generic ferrioxamine-Fe-III [extracellular space] + H+ [periplasm] => Generic ferrioxamine-Fe-III [periplasm] + H+ [cytosol]
   Genes: (k141_141_11 and k141_152_38 and k141_152_39) or (k141_152_38 and k141_152_39 and k141_164_73) or (k141_141_11 and k141_152_38 and k141_152_39 and k141_164_73)

38. FMN transport, outer membrane (FMNtex)
   FMN C17H19N4O9P [periplasm] <=> FMN C17H19N4O9P [extracellular space]
   Genes: k141_147_166 or k141_26_97 or k141_59_9 or k141_97_145

39. Fusidic acid transport via TolC system (FUSAtpp)
   Fusidic acid [periplasm] + H+ [periplasm] => Fusidic acid [extracellular space] + H+ [cytosol]
   Genes: (k141_152_70 and k141_89_187 and k141_97_74) or (k141_152_70 and k141_97_73 and k141_97_74)

40. L Glycinylglutamine transport via diffusion  extracellular to periplasm (GLYGLNtex)
   L glycinylglutamine [extracellular space] <=> L glycinylglutamine [periplasm]

41. L Histidinylglycine transport via diffusion  extracellular to periplasm (GLYGLUtex)
   L glycinylglutamate [extracellular space] <=> L glycinylglutamate [periplasm]

42. L Glycinylglycine transport via diffusion  extracellular to periplasm (GLYGLYtex)
   Glycylglycine [extracellular space] <=> Glycylglycine [periplasm]

43. L Glycinylmethionine transport via diffusion  extracellular to periplasm (GLYMETtex)
   L Glycinylmethionine [extracellular space] <=> L Glycinylmethionine [periplasm]

44. L GlyPhe transport via diffusion  extracellular to periplasm (GLYPHEtex)
   Glycylphenylalanine [extracellular space] <=> Glycylphenylalanine [periplasm]

45. L Glycinylserine transport via diffusion  extracellular to periplasm (GLYSERtex)
   L glycinylserine [extracellular space] <=> L glycinylserine [periplasm]

46. Guanine transport via diffusion (extracellular to periplasm) (GUAtex)
   Guanine [extracellular space] <=> Guanine [periplasm]
   Genes: k141_97_19

47. S 3 Hydroxyacetylthio acid transport diffusion C40  extracellularperiplasm (HAT40tex)
   3 Hydroxy 4 acetylthiobutanoic acid [periplasm] <=> 3 Hydroxy 4 acetylthiobutanoic acid [extracellular space]

48. Bicarbonate transport via diffusion (extracellular to periplasm) (HCO3tex)
   Bicarbonate [extracellular space] <=> Bicarbonate [periplasm]

49. Hexadecanoate transport via facilitated irreversible diffusion (extracellular to periplasm) (HDCAtexi)
   Hexadecanoate (n-C16:0) [extracellular space] => Hexadecanoate (n-C16:0) [periplasm]
   Genes: k141_89_91

50. Hexadecenoate transport via facilitated irreversible diffusion (extracellular to periplasm) (HDCEAtexi)
   Hexadecenoate (n-C16:1) [extracellular space] => Hexadecenoate (n-C16:1) [periplasm]
   Genes: k141_89_91

51. L Histidinylglycine transport via diffusion  extracellular to periplasm (HISGLYtex)
   L histidinylglycine [extracellular space] <=> L histidinylglycine [periplasm]

52. L Histidinylhistidine transport via diffusion  extracellular to periplasm (HISHIStex)
   L histidinylhistidine [extracellular space] <=> L histidinylhistidine [periplasm]

53. 4-hydroxyphenylacetate transport via diffusion (extracellular to periplasm) (HPAtex)
   4-Hydroxyphenylacetate [extracellular space] <=> 4-Hydroxyphenylacetate [periplasm]
   Genes: k141_147_166 or k141_26_97 or k141_59_9 or k141_97_145

54. Heptanoate transport via diffusion  extracellular to periplasm (HPAtexi)
   Heptanoate [extracellular space] => Heptanoate [periplasm]

55. Indole 3 acetate transport  exterior (IND3ACtex)
   Indole 3 acetate [periplasm] <=> Indole 3 acetate [extracellular space]

56. Inosine transport via diffusion (extracellular to periplasm) (INStex)
   Inosine [extracellular space] <=> Inosine [periplasm]
   Genes: k141_97_19

57. Leucylleucine transport via diffusion  extracellular to periplasm (LEULEUtex)
   Leucylleucine [extracellular space] <=> Leucylleucine [periplasm]

58. Linoleic acid  n C182  transport periplasm (LNLCtexi)
   Linoleic acid (all cis C18:2) n-6 [extracellular space] => Linoleic acid (all cis C18:2) n-6 [periplasm]

59. Maltohexaose transport via diffusion (extracellular to periplasm) irreversible (MALTHXtexi)
   Maltohexaose [extracellular space] => Maltohexaose [periplasm]
   Genes: k141_148_102

60. MaltopentaoseMaltotriose transport via diffusion (extracellular to periplasm) irreversible (MALTPTtexi)
   Maltopentaose [extracellular space] => Maltopentaose [periplasm]
   Genes: k141_148_102

61. Maltotriose transport via diffusion (extracellular to periplasm) irreversible (MALTTRtexi)
   Maltotriose [extracellular space] => Maltotriose [periplasm]
   Genes: k141_148_102

62. MaltotetraoseMaltotriose transport via diffusion (extracellular to periplasm) irreversible (MALTTTRtexi)
   Maltotetraose [extracellular space] => Maltotetraose [periplasm]
   Genes: k141_148_102

63. MaltoseMaltotriose transport via diffusion (extracellular to periplasm) irreversible (MALTtexi)
   Maltose [extracellular space] => Maltose [periplasm]
   Genes: k141_148_102

64. 1-O-methyl-Beta-D-glucuronate via diffusion (extracellular) (METGLCURtex)
   1-O-methyl-Beta-D-glucuronate [extracellular space] <=> 1-O-methyl-Beta-D-glucuronate [periplasm]
   Genes: k141_147_166 or k141_26_97 or k141_59_9 or k141_97_145

65. Myo-inositol phosphate transport via diffusion (extracellular to periplasm) (MINOHPtexi)
   Myo-Inositol hexakisphosphate [extracellular space] => Myo-Inositol hexakisphosphate [periplasm]

66. M xylene  outer membrane porin transport (M_Xylt1)
   M-Xylene [extracellular space] <=> M-Xylene [periplasm]

67. Nonanoate transport via diffusion  extracellular to periplasm (NONAtexi)
   Nonanoate [extracellular space] => Nonanoate [periplasm]

68. Octadecanoate transport via facilitated irreversible diffusion (extracellular to periplasm) (OCDCAtexi)
   Octadecanoate (n-C18:0) [extracellular space] => Octadecanoate (n-C18:0) [periplasm]
   Genes: k141_89_91

69. Octadecenoate (n-C18:1) transport via facilitated irreversible diffusion (extracellular to periplasm) (OCDCEAtexi)
   Octadecenoate (n-C18:1) [extracellular space] => Octadecenoate (n-C18:1) [periplasm]
   Genes: k141_89_91

70. Phenylethanol transport difusion (PEALtex)
   Phenylethyl alcohol [extracellular space] <=> Phenylethyl alcohol [periplasm]

71. Pentasulfonate transport via diffusion  extracellular to periplasm (PENTSOtex)
   Pentanesulfonate [extracellular space] <=> Pentanesulfonate [periplasm]

72. 1  Phenyldecanoic acid transport via diffusion  extracellular to periplasm (PHEDCAtexi)
   10 Phenyldecanoic acid [extracellular space] => 10 Phenyldecanoic acid [periplasm]

73. 7 Phenylheptanoic acid transport via diffusion  extracellular to periplasm (PHEHPAtexi)
   7 Phenylheptanoic acid [extracellular space] => 7 Phenylheptanoic acid [periplasm]

74. 6 Phenylhexanoic transport via diffusion  extracellular to periplasm (PHEHXAtexi)
   6 Phenylhexanoic acid [extracellular space] => 6 Phenylhexanoic acid [periplasm]

75. 9 Phenylnonanoic acid transport via diffusion  extracellular to periplasm (PHENONAtexi)
   9 Phenylnonanoic acid [extracellular space] => 9 Phenylnonanoic acid [periplasm]

76. 8 Phenyloctanoic acid transport via diffusion  extracellular to periplasm (PHEOCTAtexi)
   8 Phenyloctanoic acid [extracellular space] => 8 Phenyloctanoic acid [periplasm]

77. 5 Phenylvaleric acid transport via diffusion  extracellular to periplasm (PHEPTtexi)
   5 phenylvaleric acid [extracellular space] => 5 phenylvaleric acid [periplasm]

78. Pentanoate transport via diffusion (extracellular to periplasm) (PTAtex)
   Pentanoate [extracellular space] <=> Pentanoate [periplasm]

79. 6E  Octadec 6 enoic acid transport via facilitated irreversible diffusion  extracellular to periplasm (PTSLAtexi)
   Petroselaidic acid [extracellular space] => Petroselaidic acid [periplasm]

80. P xylene  outer membrane porin transport (P_Xylt1)
   P-methyltoluene [extracellular space] <=> P-methyltoluene [periplasm]

81. Salmochelin S4 Fe III transport via ton system extracellular (SALCHS4FEtonex)
   H+ [periplasm] + Salmochelin-S4-Fe-III [extracellular space] => H+ [cytosol] + Salmochelin-S4-Fe-III [periplasm]
   Genes: (k141_147_107 and k141_152_38 and k141_152_39 and k141_164_73) or (k141_152_38 and k141_152_39 and k141_164_73 and k141_51_27)

82. Siroheme ton dependend transport system  extracellular to periplasm (SHEMEtonex)
   H+ [periplasm] + Siroheme [extracellular space] => H+ [cytosol] + Siroheme [periplasm]
   Genes: k141_152_38 and k141_152_39 and k141_78_19

83. Trinitrotoluene transport via diffusion  extracellular to periplasm  irreversible (TNTtex)
   2 4 6 Trinitrotoluene [extracellular space] => 2 4 6 Trinitrotoluene [periplasm]

84. Toluene  outer membrane porin transport (TOLtex)
   Toluene [extracellular space] <=> Toluene [periplasm]

85. Tetradecanoate transport via facilitated irreversible diffusion (extracellular to periplasm) (TTDCAtexi)
   Tetradecanoate (n-C14:0) [extracellular space] => Tetradecanoate (n-C14:0) [periplasm]
   Genes: k141_89_91

86. Tetradecenoate transport via facilitated irreversible diffusion (extracellular to periplasm) (TTDCEAtexi)
   Tetradecenoate (n-C14:1) [extracellular space] => Tetradecenoate (n-C14:1) [periplasm]
   Genes: k141_89_91

87. Tetracycline transport via TolC system (TTRCYCtpp)
   H+ [periplasm] + Tetracycline [periplasm] => H+ [cytosol] + Tetracycline [extracellular space]
   Genes: (k141_152_219 and k141_152_220 and k141_152_221) or (k141_152_70 and k141_89_187 and k141_97_74) or (k141_152_70 and k141_97_73 and k141_97_74) or (k141_96_49 and k141_97_73 and k141_97_74)

88. Uridine transport via diffusion (extracellular to periplasm) (URItex)
   Uridine [extracellular space] <=> Uridine [periplasm]
   Genes: k141_97_19

89. Vacenic acid  transport via  extracellular to periplasm (VACCtex)
   Vaccenic acid [extracellular space] => Vaccenic acid [periplasm]

90. Novobiocin transport via diffusion (extracellular to periplasm) (NOVBCNtex)
   Novobiocin [extracellular space] <=> Novobiocin [periplasm]
   Genes: none (spontaneous)

91. Novobiocin transport via TolC system (NOVBCNtpp)
   H+ [periplasm] + Novobiocin [periplasm] => H+ [cytosol] + Novobiocin [extracellular space]
   Genes: (k141_152_70 and k141_89_187 and k141_97_74) or (k141_152_70 and k141_97_73 and k141_97_74)

92. Protoheme transport irreversible out via diffusion (periplasm to extracellular) (PHEMEtiex)
   Protoheme [periplasm] => Protoheme [extracellular space]

93. Heme ton dependend transport system  extracellular to periplasm (PHEMEtonex)
   H+ [periplasm] + Protoheme [extracellular space] => H+ [cytosol] + Protoheme [periplasm]
   Genes: k141_152_38 and k141_152_39 and k141_78_19